Thiamine metabolism in Salmonella pullorum (strain RKS5078 / SGSC2294)
Subsystem of Path2Models BMID000000140979, a genome-scale metabolic model of Salmonella pullorum (strain RKS5078 / SGSC2294). It holds 14 reactions and 16 genes.
The model assigns no subsystems; reactions are grouped by the KEGG pathway of their KEGG reaction, so a group may be only a fragment of its pathway. Arrows are two-way because the pipeline did not curate directions.

1. L-cysteine:[ThiI] sulfurtransferase (MNXR48815_i), EC 2.8.1.7
   L-cysteine zwitterion + [Enzyme]-cysteine ⇌ L-alanine zwitterion + [Enzyme]-S-sulfanylcysteine  (intracellular)
   Genes: SPUL_0333 or SPUL_1190

2. R07461 (MNXR17315_i)
   [Enzyme]-S-sulfanylcysteine + C15813 ⇌ C15814  (intracellular)
   Genes: SPUL_2542

3. ATP:4-methyl-5-(2-hydroxyethyl)-thiazole 2-phosphotransferase (MNXR2946_i), EC 2.7.1.50
   H(+) + ADP + 4-methyl-5-(2-phosphonatooxyethyl)thiazole(2-) ⇌ ATP + 5-(2-hydroxyethyl)-4-methylthiazole  (intracellular)
   Genes: SPUL_0745 or MetaCyc_GH9O_874_MONOMER

4. ATP:4-amino-2-methyl-5-phosphomethylpyrimidine phosphotransferase (MNXR55840_i), EC 2.7.4.7
   2-Methyl-4-amino-5-hydroxymethylpyrimidine diphosphate + ADP ⇌ ATP + 4-amino-2-methyl-5-phosphonatomethylpyrimidine(2-)  (intracellular)
   Genes: SPUL_0746 or MetaCyc_GH9O_875_MONOMER

5. ATP:4-amino-5-hydroxymethyl-2-methylpyrimidine 5-phosphotransferase (MNXR2985_i), EC 2.7.1.49
   H(+) + ADP + 4-amino-2-methyl-5-phosphonatomethylpyrimidine(2-) ⇌ ATP + 4-amino-5-hydroxymethyl-2-methylpyrimidine  (intracellular)
   Genes: SPUL_0746 or MetaCyc_GH9O_875_MONOMER

6. R03472 (MNXR15334_i)
   4-amino-5-hydroxymethyl-2-methylpyrimidine ⇌ 5-amino-1-(5-phosphonato-D-ribosyl)imidazol-3-ium  (intracellular)
   Genes: SPUL_3420

7. 2-methyl-4-amino-5-hydroxymethylpyrimidine-diphosphate:4-methyl-5-(2-phosphoethyl)-thiazole 2-methyl-4-aminopyridine-5-methenyltransferase (MNXR55960_i), EC 2.5.1.3
   H(+) + 2-Methyl-4-amino-5-hydroxymethylpyrimidine diphosphate + 4-methyl-5-(2-phosphonatooxyethyl)thiazole(2-) ⇌ diphosphate(3-) + thiamine(1+) monophosphate(2-)  (intracellular)
   Genes: SPUL_3421 or MetaCyc_GH9O_5142_MONOMER

8. ATP:[ThiS] adenylyltransferase (MNXR17314_i), EC 2.7.7.73
   diphosphate(3-) + C15813 ⇌ C15810 + ATP  (intracellular)
   Genes: SPUL_3422

9. ATP:thiamin-phosphate phosphotransferase (MNXR55959_i), EC 2.7.4.16
   ATP + thiamine(1+) monophosphate(2-) ⇌ ADP + Thiamine diphosphate  (intracellular)
   Genes: SPUL_2548 or MetaCyc_GH9O_3157_MONOMER

10. Thiamin diphosphate phosphohydrolase (MNXR55934_i), EC 3.6.1.15
   H2O + Thiamine diphosphate ⇌ H(+) + thiamine(1+) monophosphate(2-) + phosphate  (intracellular)
   Genes: SPUL_2548

11. ATP:thiamine phosphotransferase (MNXR59332_i), EC 2.7.1.89
   H(+) + thiamine(1+) monophosphate(2-) + ADP ⇌ ATP + Thiamine  (intracellular)
   Genes: SPUL_1009

12. thiamin monophosphate phosphohydrolase (MNXR59333_i), EC 3.1.3.-
   H2O + thiamine(1+) monophosphate(2-) ⇌ phosphate + Thiamine  (intracellular)
   Genes: SPUL_1009

13. 1-Deoxy-D-xylulose-5-phosphate pyruvate-lyase (carboxylating) (MNXR1819_i), EC 2.2.1.7
   H(+) + pyruvate + D-glyceraldehyde 3-phosphate ⇌ CO(2) + 1-deoxy-D-xylulose 5-phosphate(2-)  (intracellular)
   Genes: SPUL_2545 or MetaCyc_GH9O_3154_MONOMER

14. 2-(2-carboxy-4-methylthiazol-5-yl)ethyl phosphate isomerase (MNXR19154_i), EC 5.3.99.10
   2-(2-carboxy-4-methylthiazol-5-yl)ethyl phosphate ⇌ (R,Z)- 2-(2-carboxy-4-methylthiazol-5(2H)-ylidene)ethyl phosphate  (intracellular)

Genes: SPUL_2548, MetaCyc_GH9O_3157_MONOMER, SPUL_1009, SPUL_2542, SPUL_0333, SPUL_1190, SPUL_3422, SPUL_3420, SPUL_0745, MetaCyc_GH9O_874_MONOMER, SPUL_0746, MetaCyc_GH9O_875_MONOMER, SPUL_3421, MetaCyc_GH9O_5142_MONOMER, SPUL_2545, MetaCyc_GH9O_3154_MONOMER